A KEGG organism pathway
Organism: Arthrobacter sp. UKPF54-2 (Prokaryotes > Bacteria > Actinomycetota > Arthrobacter)
Projected from a reference pathway through KEGG orthologs, so not all of it need apply to this organism.
Only part of this genome's gene assignments is listed here.

## Genes
alr (E7Y32_09595): alanine racemase [K01775; EC 5.1.1.1]
E7Y32_09515: D-alanyl-D-alanine carboxypeptidase family protein [K07260; EC 3.4.17.14]

The pathway described above: Vancomycin resistance - Arthrobacter sp. UKPF54-2
KEGG pathway artu01502
Class: Human Diseases > Drug resistance: antimicrobial
